AGORA2 Campylobacter jejuni subsp jejuni 1798: Glycerophospholipid metabolism
Organism: Campylobacter jejuni subsp jejuni 1798
134 reactions and 31 genes.

1. S-adenosylhomocysteine nucleosidase, EC 3.2.2.9
   S-Adenosyl-L-homocysteine + H2O => Adenine + S-Ribosyl-L-homocysteine  (cytosol)

2. 14-methyl-hexa-decanoyl-ACP[acyl-carrier-protein] transferase, EC 2.3.1.180
   14-methyl-hexa-decanoyl-ACP + CoA <=> acyl carrier protein + fa12coa,Anteiso-C17:0 CoA Anteisoheptadecanoyl-CoA  (cytosol)
   Genes: WP_002894228.1 or CJE75_RS06260
   MetaNetX MNXR53361

3. 2-methylbutanoyl-CoA[acyl-carrier-protein] transferase, EC 2.3.1.180
   2-methylbutanoyl-CoA(4-) + acyl carrier protein <=> 2-methylbutanoyl-ACP,2-methylbutyryl-ACP + CoA  (cytosol)
   Genes: WP_002894228.1 or CJE75_RS06260
   MetaNetX MNXR53357

4. 12-methyl-tetra-decanoyl-ACP[acyl-carrier-protein] transferase, EC 2.3.1.180
   12-methyl-tetra-decanoyl-ACP + CoA <=> acyl carrier protein + fa4coa,Anteiso-C15:0 CoA Anteisopentadecanoyl-CoA  (cytosol)
   Genes: WP_002894228.1 or CJE75_RS06260
   MetaNetX MNXR53360

5. 2-methylpropionyl-CoA[acyl-carrier-protein] transferase, EC 2.3.1.180
   acyl carrier protein + isobutyryl-CoA(4-) <=> 2-methylpropionyl-ACP,isobutyryl-ACP + CoA  (cytosol)
   Genes: CJE75_RS06260 or WP_002894228.1
   MetaNetX MNXR53359

6. 14-methyl-pentadecanoyl-ACP[acyl-carrier-protein] transferase, EC 2.3.1.180
   14-methyl-pentadecanoyl-ACP + CoA <=> acyl carrier protein + fa6coa,Iso-C16:0 CoA Isohexadecanoyl-CoA  (cytosol)
   Genes: WP_002894228.1 or CJE75_RS06260
   MetaNetX MNXR53365

7. 15-methyl-hexa-decanoyl-ACP[acyl-carrier-protein] transferase, EC 2.3.1.180
   15-methyl-hexa-decanoyl-ACP + CoA <=> acyl carrier protein + fa11coa, Iso-C17:0 CoA Isoheptadecanoyl-CoA  (cytosol)
   Genes: CJE75_RS06260 or WP_002894228.1
   MetaNetX MNXR53363

8. 13-methyl-tetra-decanoyl-ACP[acyl-carrier-protein] transferase, EC 2.3.1.180
   13-methyl-tetra-decanoyl-ACP + CoA <=> acyl carrier protein + fa3coa,Iso-C15:0 CoA Isopentadecanoyl-CoA  (cytosol)
   Genes: WP_002894228.1 or CJE75_RS06260
   MetaNetX MNXR53362

9. 12-methyl-tridecanoyl-ACP[acyl-carrier-protein] transferase, EC 2.3.1.180
   12-methyl-tridecanoyl-ACP + CoA <=> acyl carrier protein + fa1coa,Iso-C14:0 CoA Isotetradecanoyl-CoA  (cytosol)
   Genes: WP_002894228.1 or CJE75_RS06260
   MetaNetX MNXR53364

10. 3-methylbutanoyl-CoA[acyl-carrier-protein] transferase, EC 2.3.1.180
   acyl carrier protein + Isovaleryl-CoA <=> 3-methylbutanoyl-ACP,isovaleryl-ACP + CoA  (cytosol)
   Genes: CJE75_RS06260 or WP_002894228.1
   MetaNetX MNXR53358

11. Malonyl CoAacyl carrier protein S malonyltransferase
   acyl carrier protein + Malonyl-CoA => CoA + Malonyl-[acyl-carrier protein]  (cytosol)
   Genes: WP_002894228.1 or CJE75_RS06260

12. hexadecanoyl-ACP[acyl-carrier-protein] transferase, EC 2.3.1.180
   CoA + Palmitoyl-ACP (n-C16:0ACP) <=> acyl carrier protein + Palmitoyl-CoA (n-C16:0CoA)  (cytosol)
   Genes: CJE75_RS06260 or WP_002894228.1
   MetaNetX MNXR78083

13. stearyl-ACP[acyl-carrier-protein] transferase, EC 2.3.1.180
   CoA + Octadecanoyl-ACP (n-C18:0ACP) <=> acyl carrier protein + Stearoyl-CoA (n-C18:0CoA)  (cytosol)
   Genes: CJE75_RS06260 or WP_002894228.1
   MetaNetX MNXR53368

14. tetradecanoyl-ACP[acyl-carrier-protein] transferase, EC 2.3.1.180
   CoA + Myristoyl-ACP (n-C14:0ACP) <=> acyl carrier protein + Tetradecanoyl-CoA (n-C14:0CoA)  (cytosol)
   Genes: WP_002894228.1 or CJE75_RS06260
   MetaNetX MNXR53366

15. myristoyl-1-acylglycerol-3-phosphate O-acyltransferase, EC 2.3.1.51
   1-tetradecanoyl-sn-glycerol 3-phosphate + Tetradecanoyl-CoA (n-C14:0CoA) => CoA + 1,2-ditetradecanoyl-sn-glycerol 3-phosphate  (cytosol)
   Genes: WP_002893745.1 or CJE75_RS05810
   MetaNetX MNXR94333

16. CDP-diacylglycerol synthetase (n-C14:0), EC 2.7.7.41
   CTP + H+ + 1,2-ditetradecanoyl-sn-glycerol 3-phosphate => CDP-1,2-ditetradecanoylglycerol + Diphosphate  (cytosol)
   Genes: CJE75_RS02495 or WP_002856027.1
   MetaNetX MNXR82152

17. Phosphatidylglycerol synthase (n-C14:0), EC 2.7.8.5
   CDP-1,2-ditetradecanoylglycerol + Glycerol 3-phosphate => CMP + H+ + Phosphatidylglycerophosphate (ditetradecanoyl, n-C14:0)  (cytosol)
   Genes: CJE75_RS07815 or WP_002812871.1
   MetaNetX MNXR69693

18. phosphatidylglycerol phosphate phosphatase (n-C14:0), EC 3.1.3.27
   H2O + Phosphatidylglycerophosphate (ditetradecanoyl, n-C14:0) => Phosphatidylglycerol (ditetradecanoyl, n-C14:0) + phosphate  (cytosol)
   Genes: CJE75_RS01985 or WP_002851418.1
   MetaNetX MNXR94243

19. Phosphatidylserine syntase (n-C14:0), EC 2.7.8.8
   CDP-1,2-ditetradecanoylglycerol + L-serine => CMP + H+ + phosphatidylserine (ditetradecanoyl, n-C14:0)  (cytosol)
   Genes: CJE75_RS02045 or WP_002859122.1
   MetaNetX MNXR69813

20. Phosphatidylserine decarboxylase (n-C14:0), EC 4.1.1.65
   H+ + phosphatidylserine (ditetradecanoyl, n-C14:0) => CO2 + phosphatidylethanolamine (ditetradecanoyl, n-C14:0)  (cytosol)
   Genes: WP_002895146.1 or CJE75_RS08145
   MetaNetX MNXR69802

21. stearoyl-1-acylglycerol-3-phosphate O-acyltransferase, EC 2.3.1.51
   1-octadecanoyl-sn-glycerol 3-phosphate + Stearoyl-CoA (n-C18:0CoA) => CoA + 1,2-dioctadecanoyl-sn-glycerol 3-phosphate  (cytosol)
   Genes: CJE75_RS05810 or WP_002893745.1
   MetaNetX MNXR94334

22. CDP-diacylglycerol synthetase (n-C18:0), EC 2.7.7.41
   CTP + H+ + 1,2-dioctadecanoyl-sn-glycerol 3-phosphate => CDP-1,2-dioctadecanoylglycerol + Diphosphate  (cytosol)
   Genes: WP_002856027.1 or CJE75_RS02495
   MetaNetX MNXR82154

23. Phosphatidylglycerol synthase (n-C18:0), EC 2.7.8.5
   CDP-1,2-dioctadecanoylglycerol + Glycerol 3-phosphate => CMP + H+ + Phosphatidylglycerophosphate (dioctadecanoyl, n-C18:0)  (cytosol)
   Genes: WP_002812871.1 or CJE75_RS07815
   MetaNetX MNXR69698

24. phosphatidylglycerol phosphate phosphatase (n-C18:0), EC 3.1.3.27
   H2O + Phosphatidylglycerophosphate (dioctadecanoyl, n-C18:0) => Phosphatidylglycerol (dioctadecanoyl, n-C18:0) + phosphate  (cytosol)
   Genes: CJE75_RS01985 or WP_002851418.1
   MetaNetX MNXR69686

25. stearoyl-cardiolipin synthase, EC 2.7.8.-
   2 Phosphatidylglycerol (dioctadecanoyl, n-C18:0) <=> cardiolipin (tetraoctadecanoyl, n-C18:0) + Glycerol  (cytosol)
   MetaNetX MNXR80555

26. anteisoheptadecanoyl-cardiolipin synthase, EC 2.7.8.-
   2 Phosphatidylglycerol (14-methyl-hexadecanoyl, anteiso-C17) <=> cardiolipin (14-methyl-hexadecanoyl, anteiso-C17) + Glycerol  (cytosol)
   MetaNetX MNXR80557

27. isoheptadecanoyl-cardiolipin synthase, EC 2.7.8.-
   2 Phosphatidylglycerol (15-methyl-hexadecanoyl, iso-C17) <=> cardiolipin (15-methyl-hexadecanoyl, iso-C17) + Glycerol  (cytosol)
   MetaNetX MNXR80556

28. Phosphatidylserine syntase (n-C18:0), EC 2.7.8.8
   CDP-1,2-dioctadecanoylglycerol + L-serine => CMP + H+ + phosphatidylserine (dioctadecanoyl, n-C18:0)  (cytosol)
   Genes: CJE75_RS02045 or WP_002859122.1
   MetaNetX MNXR69817

29. Phosphatidylserine decarboxylase (n-C18:0), EC 4.1.1.65
   H+ + phosphatidylserine (dioctadecanoyl, n-C18:0) => CO2 + phosphatidylethanolamine (dioctadecanoyl, n-C18:0)  (cytosol)
   Genes: CJE75_RS08145 or WP_002895146.1
   MetaNetX MNXR69806

30. palmitoyl-1-acylglycerol-3-phosphate O-acyltransferase, EC 2.3.1.51
   1-hexadecanoyl-sn-glycerol 3-phosphate + Palmitoyl-CoA (n-C16:0CoA) => CoA + 1,2-dihexadecanoyl-sn-glycerol 3-phosphate  (cytosol)
   Genes: WP_002893745.1 or CJE75_RS05810
   MetaNetX MNXR94332

31. CDP-diacylglycerol synthetase (n-C16:0), EC 2.7.7.41
   CTP + H+ + 1,2-dihexadecanoyl-sn-glycerol 3-phosphate => CDP-1,2-dihexadecanoylglycerol + Diphosphate  (cytosol)
   Genes: CJE75_RS02495 or WP_002856027.1
   MetaNetX MNXR82153

32. Phosphatidylglycerol synthase (n-C16:0), EC 2.7.8.5
   CDP-1,2-dihexadecanoylglycerol + Glycerol 3-phosphate => CMP + H+ + Phosphatidylglycerophosphate (dihexadecanoyl, n-C16:0)  (cytosol)
   Genes: CJE75_RS07815 or WP_002812871.1
   MetaNetX MNXR69695

33. phosphatidylglycerol phosphate phosphatase (n-C16:0), EC 3.1.3.27
   H2O + Phosphatidylglycerophosphate (dihexadecanoyl, n-C16:0) => Phosphatidylglycerol (dihexadecanoyl, n-C16:0) + phosphate  (cytosol)
   Genes: WP_002851418.1 or CJE75_RS01985
   MetaNetX MNXR69683

34. Phosphatidylserine syntase (n-C16:0), EC 2.7.8.8
   CDP-1,2-dihexadecanoylglycerol + L-serine => CMP + H+ + phosphatidylserine (dihexadecanoyl, n-C16:0)  (cytosol)
   Genes: CJE75_RS02045 or WP_002859122.1
   MetaNetX MNXR69815

35. Phosphatidylserine decarboxylase (n-C16:0), EC 4.1.1.65
   H+ + phosphatidylserine (dihexadecanoyl, n-C16:0) => CO2 + phosphatidylethanolamine (dihexadecanoyl, n-C16:0)  (cytosol)
   Genes: CJE75_RS08145 or WP_002895146.1
   MetaNetX MNXR69804

36. isotetradecanoyl-1-acylglycerol-3-phosphate O-acyltransferase, EC 2.3.1.51
   1-isotetradecanoyl-sn-glycerol 3-phosphate (12-methyl-tridecanoyl, iso-C14) + fa1coa,Iso-C14:0 CoA Isotetradecanoyl-CoA => CoA + H+ + 1,2-diisotetradecanoyl-sn-glycerol 3-phosphate (12-methyl-tridecanoyl, iso-C14)  (cytosol)
   Genes: CJE75_RS05810 or WP_002893745.1
   MetaNetX MNXR28673

37. isotetradecanoyl-phosphatidate cytidylyltransferase, EC 2.7.7.41
   CTP + H+ + 1,2-diisotetradecanoyl-sn-glycerol 3-phosphate (12-methyl-tridecanoyl, iso-C14) => CDP-1,2-diisotetradecanoylglycerol (12-methyl-tridecanoyl, iso-C14) + Diphosphate  (cytosol)
   Genes: CJE75_RS02495 or WP_002856027.1
   MetaNetX MNXR80503

38. isotetradecanoyl-CDPdiacylglycerolsn-glycerol-3-phosphate 3-phosphatidyltransferase, EC 2.7.8.5
   CDP-1,2-diisotetradecanoylglycerol (12-methyl-tridecanoyl, iso-C14) + Glycerol 3-phosphate => CMP + H+ + Phosphatidylglycerophosphate (12-methyltridecanoyl, iso-C14)  (cytosol)
   Genes: WP_002812871.1 or CJE75_RS07815
   MetaNetX MNXR28718

39. isotetradecanoyl-Phosphatidylglycerophosphate phosphohydrolase, EC 3.1.3.27
   H2O + Phosphatidylglycerophosphate (12-methyltridecanoyl, iso-C14) => Phosphatidylglycerol (12-methyltridecanoyl, iso-C14) + phosphate  (cytosol)
   Genes: CJE75_RS01985 or WP_002851418.1
   MetaNetX MNXR28724

40. isotetradecanoyl-CDPdiacylglycerol-serine O-phosphatidyltransferase, EC 2.7.8.8
   CDP-1,2-diisotetradecanoylglycerol (12-methyl-tridecanoyl, iso-C14) + L-serine => CMP + H+ + Phosphatidylserine (12-methyl-tridecanoyl, iso-C14)  (cytosol)
   Genes: WP_002859122.1 or CJE75_RS02045
   MetaNetX MNXR28685

41. isotetradecanoyl-phosphatidylserine decarboxylase, EC 4.1.1.65
   H+ + Phosphatidylserine (12-methyl-tridecanoyl, iso-C14) => CO2 + Phosphatidylethanolamine (12-methyl-tridecanoyl, iso-C14)  (cytosol)
   Genes: CJE75_RS08145 or WP_002895146.1
   MetaNetX MNXR28691

42. isotetradecanoyl-glycerol-3-phosphate O-acyltransferase, EC 2.3.1.15
   Glycerol 3-phosphate + H+ + fa1coa,Iso-C14:0 CoA Isotetradecanoyl-CoA => 1-isotetradecanoyl-sn-glycerol 3-phosphate (12-methyl-tridecanoyl, iso-C14) + CoA  (cytosol)
   Genes: WP_002860289.1 or (CJE75_RS06350 and CJE75_RS04460)
   MetaNetX MNXR28664

43. isopentadecanoyl-1-acylglycerol-3-phosphate O-acyltransferase, EC 2.3.1.51
   1-isopentadecanoyl-sn-glycerol 3-phosphate (13-methyl-tetradecanoyl, iso-C15) + fa3coa,Iso-C15:0 CoA Isopentadecanoyl-CoA => CoA + H+ + 1,2-diisopentadecanoyl-sn-glycerol 3-phosphate (13-methyl-tetradecanoyl, iso-C15)  (cytosol)
   Genes: WP_002893745.1 or CJE75_RS05810
   MetaNetX MNXR28674

44. isopentadecanoyl-phosphatidate cytidylyltransferase, EC 2.7.7.41
   CTP + H+ + 1,2-diisopentadecanoyl-sn-glycerol 3-phosphate (13-methyl-tetradecanoyl, iso-C15) => CDP-1,2-diisopentadecanoylglycerol (13-methyl-tetradecanoyl, iso-C15) + Diphosphate  (cytosol)
   Genes: WP_002856027.1 or CJE75_RS02495
   MetaNetX MNXR80504

45. isopentadecanoyl-CDPdiacylglycerolsn-glycerol-3-phosphate 3-phosphatidyltransferase, EC 2.7.8.5
   CDP-1,2-diisopentadecanoylglycerol (13-methyl-tetradecanoyl, iso-C15) + Glycerol 3-phosphate => CMP + H+ + Phosphatidylglycerophosphate (13-methyltetradecanoyl, iso-C15)  (cytosol)
   Genes: WP_002812871.1 or CJE75_RS07815
   MetaNetX MNXR28719

46. isopentadecanoyl-Phosphatidylglycerophosphate phosphohydrolase, EC 3.1.3.27
   H2O + Phosphatidylglycerophosphate (13-methyltetradecanoyl, iso-C15) => Phosphatidylglycerol (13-methyltetradecanoyl, iso-C15) + phosphate  (cytosol)
   Genes: WP_002851418.1 or CJE75_RS01985
   MetaNetX MNXR28725

47. isopentadecanoyl-CDPdiacylglycerol-serine O-phosphatidyltransferase, EC 2.7.8.8
   CDP-1,2-diisopentadecanoylglycerol (13-methyl-tetradecanoyl, iso-C15) + L-serine => CMP + H+ + Phosphatidylserine (13-methyl-tetradecanoyl, iso-C15)  (cytosol)
   Genes: WP_002859122.1 or CJE75_RS02045
   MetaNetX MNXR28686

48. isopentadecanoyl-phosphatidylserine decarboxylase, EC 4.1.1.65
   H+ + Phosphatidylserine (13-methyl-tetradecanoyl, iso-C15) => CO2 + Phosphatidylethanolamine (13-methyl-tetradecanoyl, iso-C15)  (cytosol)
   Genes: WP_002895146.1 or CJE75_RS08145
   MetaNetX MNXR28692

49. isopentadecanoyl-glycerol-3-phosphate O-acyltransferase, EC 2.3.1.15
   Glycerol 3-phosphate + H+ + fa3coa,Iso-C15:0 CoA Isopentadecanoyl-CoA => 1-isopentadecanoyl-sn-glycerol 3-phosphate (13-methyl-tetradecanoyl, iso-C15) + CoA  (cytosol)
   Genes: WP_002860289.1 or (CJE75_RS04460 and CJE75_RS06350)
   MetaNetX MNXR28665

50. isoheptadecanoyl-1-acylglycerol-3-phosphate O-acyltransferase, EC 2.3.1.51
   1-isoheptadecanoyl-sn-glycerol 3-phosphate (15-methyl-hexadecanoyl, iso-C17) + fa11coa, Iso-C17:0 CoA Isoheptadecanoyl-CoA => CoA + 1,2-diisoheptadecanoyl-sn-glycerol 3-phosphate (15-methyl-hexadecanoyl, iso-C17)  (cytosol)
   Genes: WP_002893745.1 or CJE75_RS05810
   MetaNetX MNXR28672

51. isoheptadecanoyl-phosphatidate cytidylyltransferase, EC 2.7.7.41
   CTP + H+ + 1,2-diisoheptadecanoyl-sn-glycerol 3-phosphate (15-methyl-hexadecanoyl, iso-C17) => CDP-1,2-diisoheptadecanoylglycerol (15-methyl-hexadecanoyl, iso-C17) + Diphosphate  (cytosol)
   Genes: CJE75_RS02495 or WP_002856027.1
   MetaNetX MNXR80501

52. isoheptadecanoyl-CDPdiacylglycerolsn-glycerol-3-phosphate 3-phosphatidyltransferase, EC 2.7.8.5
   CDP-1,2-diisoheptadecanoylglycerol (15-methyl-hexadecanoyl, iso-C17) + Glycerol 3-phosphate => CMP + H+ + Phosphatidylglycerophosphate (15-methyl-hexadecanoyl, iso-C17)  (cytosol)
   Genes: WP_002812871.1 or CJE75_RS07815
   MetaNetX MNXR28716

53. isoheptadecanoyl-Phosphatidylglycerophosphate phosphohydrolase, EC 3.1.3.27
   H2O + Phosphatidylglycerophosphate (15-methyl-hexadecanoyl, iso-C17) => Phosphatidylglycerol (15-methyl-hexadecanoyl, iso-C17) + phosphate  (cytosol)
   Genes: CJE75_RS01985 or WP_002851418.1
   MetaNetX MNXR28722

54. isoheptadecanoyl-CDPdiacylglycerol-serine O-phosphatidyltransferase, EC 2.7.8.8
   CDP-1,2-diisoheptadecanoylglycerol (15-methyl-hexadecanoyl, iso-C17) + L-serine => CMP + H+ + Phosphatidylserine (15-methyl-hexadecanoyl, iso-C17)  (cytosol)
   Genes: CJE75_RS02045 or WP_002859122.1
   MetaNetX MNXR28683

55. isoheptadecanoyl-phosphatidylserine decarboxylase, EC 4.1.1.65
   H+ + Phosphatidylserine (15-methyl-hexadecanoyl, iso-C17) => CO2 + Phosphatidylethanolamine (15-methyl-hexadecanoyl, iso-C17)  (cytosol)
   Genes: CJE75_RS08145 or WP_002895146.1
   MetaNetX MNXR28689

56. isoheptadecanoyl-glycerol-3-phosphate O-acyltransferase, EC 2.3.1.15
   Glycerol 3-phosphate + fa11coa, Iso-C17:0 CoA Isoheptadecanoyl-CoA => 1-isoheptadecanoyl-sn-glycerol 3-phosphate (15-methyl-hexadecanoyl, iso-C17) + CoA  (cytosol)
   Genes: WP_002860289.1 or (CJE75_RS06350 and CJE75_RS04460)
   MetaNetX MNXR28662

57. isohexadecanoyl-1-acylglycerol-3-phosphate O-acyltransferase, EC 2.3.1.51
   1-isohexadecanoyl-sn-glycerol 3-phosphate (14-methyl-pentadecanoyl, iso-C16) + fa6coa,Iso-C16:0 CoA Isohexadecanoyl-CoA => CoA + H+ + 1,2-diisohexadecanoyl-sn-glycerol 3-phosphate (14-methyl-pentadecanoyl, iso-C16)  (cytosol)
   Genes: CJE75_RS05810 or WP_002893745.1
   MetaNetX MNXR28676

58. isohexadecanoyl-phosphatidate cytidylyltransferase, EC 2.7.7.41
   CTP + H+ + 1,2-diisohexadecanoyl-sn-glycerol 3-phosphate (14-methyl-pentadecanoyl, iso-C16) => CDP-1,2-diisohexadecanoylglycerol (14-methyl-pentadecanoyl, iso-C16) + Diphosphate  (cytosol)
   Genes: CJE75_RS02495 or WP_002856027.1
   MetaNetX MNXR80506

59. isohexadecanoyl-CDPdiacylglycerolsn-glycerol-3-phosphate 3-phosphatidyltransferase, EC 2.7.8.5
   CDP-1,2-diisohexadecanoylglycerol (14-methyl-pentadecanoyl, iso-C16) + Glycerol 3-phosphate => CMP + H+ + Phosphatidylglycerophosphate (14-methylpentadecanoyl, iso-C16)  (cytosol)
   Genes: CJE75_RS07815 or WP_002812871.1
   MetaNetX MNXR28721

60. isohexadecanoyl-Phosphatidylglycerophosphate phosphohydrolase, EC 3.1.3.27
   H2O + Phosphatidylglycerophosphate (14-methylpentadecanoyl, iso-C16) => Phosphatidylglycerol (14-methylpentadecanoyl, iso-C16) + phosphate  (cytosol)
   Genes: CJE75_RS01985 or WP_002851418.1
   MetaNetX MNXR28727

61. isohexadecanoyl-CDPdiacylglycerol-serine O-phosphatidyltransferase, EC 2.7.8.8
   CDP-1,2-diisohexadecanoylglycerol (14-methyl-pentadecanoyl, iso-C16) + L-serine => CMP + H+ + Phosphatidylserine (14-methyl-pentadecanoyl, iso-C16)  (cytosol)
   Genes: WP_002859122.1 or CJE75_RS02045
   MetaNetX MNXR28688

62. isohexadecanoyl-phosphatidylserine decarboxylase, EC 4.1.1.65
   H+ + Phosphatidylserine (14-methyl-pentadecanoyl, iso-C16) => CO2 + Phosphatidylethanolamine (14-methyl-pentadecanoyl, iso-C16)  (cytosol)
   Genes: CJE75_RS08145 or WP_002895146.1
   MetaNetX MNXR28694

63. isohexadecanoyl-glycerol-3-phosphate O-acyltransferase, EC 2.3.1.15
   Glycerol 3-phosphate + H+ + fa6coa,Iso-C16:0 CoA Isohexadecanoyl-CoA => 1-isohexadecanoyl-sn-glycerol 3-phosphate (14-methyl-pentadecanoyl, iso-C16) + CoA  (cytosol)
   Genes: WP_002860289.1 or (CJE75_RS06350 and CJE75_RS04460)
   MetaNetX MNXR28667

64. anteisopentadecanoyl-1-acylglycerol-3-phosphate O-acyltransferase, EC 2.3.1.51
   1-anteisopentadecanoyl-sn-glycerol 3-phosphate (12-methyl-tetradecanoyl, anteiso-C15) + fa4coa,Anteiso-C15:0 CoA Anteisopentadecanoyl-CoA => CoA + H+ + 1,2-dianteisopentadecanoyl-sn-glycerol 3-phosphate (12-methyl-tetradecanoyl, anteiso-C15)  (cytosol)
   Genes: CJE75_RS05810 or WP_002893745.1
   MetaNetX MNXR28675

65. anteisopentadecanoyl-phosphatidate cytidylyltransferase, EC 2.7.7.41
   CTP + H+ + 1,2-dianteisopentadecanoyl-sn-glycerol 3-phosphate (12-methyl-tetradecanoyl, anteiso-C15) => CDP-1,2-dianteisopentadecanoylglycerol (12-methyl-tetradecanoyl, anteiso-C15) + Diphosphate  (cytosol)
   Genes: WP_002856027.1 or CJE75_RS02495
   MetaNetX MNXR80505

66. anteisopentadecanoyl-CDPdiacylglycerolsn-glycerol-3-phosphate 3-phosphatidyltransferase, EC 2.7.8.5
   CDP-1,2-dianteisopentadecanoylglycerol (12-methyl-tetradecanoyl, anteiso-C15) + Glycerol 3-phosphate => CMP + H+ + Phosphatidylglycerophosphate (12-methyl-tetradecanoyl, anteiso-C15)  (cytosol)
   Genes: WP_002812871.1 or CJE75_RS07815
   MetaNetX MNXR28720

67. anteisopentadecanoyl-Phosphatidylglycerophosphate phosphohydrolase, EC 3.1.3.27
   H2O + Phosphatidylglycerophosphate (12-methyl-tetradecanoyl, anteiso-C15) => Phosphatidylglycerol (12-methyl-tetradecanoyl, anteiso-C15) + phosphate  (cytosol)
   Genes: CJE75_RS01985 or WP_002851418.1
   MetaNetX MNXR28726

68. anteisopentadecanoyl-CDPdiacylglycerol-serine O-phosphatidyltransferase, EC 2.7.8.8
   CDP-1,2-dianteisopentadecanoylglycerol (12-methyl-tetradecanoyl, anteiso-C15) + L-serine => CMP + H+ + Phosphatidylserine (12-methyl-tetradecanoyl, anteiso-C15)  (cytosol)
   Genes: CJE75_RS02045 or WP_002859122.1
   MetaNetX MNXR28687

69. anteisopentadecanoyl-phosphatidylserine decarboxylase, EC 4.1.1.65
   H+ + Phosphatidylserine (12-methyl-tetradecanoyl, anteiso-C15) => CO2 + Phosphatidylethanolamine (12-methyl-tetradecanoyl, anteiso-C15)  (cytosol)
   Genes: WP_002895146.1 or CJE75_RS08145
   MetaNetX MNXR28693

70. anteisopentadecanoyl-glycerol-3-phosphate O-acyltransferase, EC 2.3.1.15
   fa4coa,Anteiso-C15:0 CoA Anteisopentadecanoyl-CoA + Glycerol 3-phosphate + H+ => 1-anteisopentadecanoyl-sn-glycerol 3-phosphate (12-methyl-tetradecanoyl, anteiso-C15) + CoA  (cytosol)
   Genes: WP_002860289.1 or (CJE75_RS04460 and CJE75_RS06350)
   MetaNetX MNXR28666

71. anteisoheptadecanoyl-1-acylglycerol-3-phosphate O-acyltransferase, EC 2.3.1.51
   1-anteisoheptadecanoyl-sn-glycerol 3-phosphate (14-methyl-hexadecanoyl, anteiso-C17) + fa12coa,Anteiso-C17:0 CoA Anteisoheptadecanoyl-CoA => CoA + 1,2-dianteisoheptadecanoyl-sn-glycerol 3-phosphate (14-methyl-hexadecanoyl, anteiso-C17)  (cytosol)
   Genes: CJE75_RS05810 or WP_002893745.1
   MetaNetX MNXR28671

72. anteisoheptadecanoyl-phosphatidate cytidylyltransferase, EC 2.7.7.41
   CTP + H+ + 1,2-dianteisoheptadecanoyl-sn-glycerol 3-phosphate (14-methyl-hexadecanoyl, anteiso-C17) => CDP-1,2-dianteisoheptadecanoylglycerol (14-methyl-hexadecanoyl, anteiso-C17) + Diphosphate  (cytosol)
   Genes: CJE75_RS02495 or WP_002856027.1
   MetaNetX MNXR80502

73. anteisoheptadecanoyl-CDPdiacylglycerolsn-glycerol-3-phosphate 3-phosphatidyltransferase, EC 2.7.8.5
   CDP-1,2-dianteisoheptadecanoylglycerol (14-methyl-hexadecanoyl, anteiso-C17) + Glycerol 3-phosphate => CMP + H+ + Phosphatidylglycerophosphate (14-methyl-hexadecanoyl, anteiso-C17)  (cytosol)
   Genes: CJE75_RS07815 or WP_002812871.1
   MetaNetX MNXR28717

74. anteisoheptadecanoyl-Phosphatidylglycerophosphate phosphohydrolase, EC 3.1.3.27
   H2O + Phosphatidylglycerophosphate (14-methyl-hexadecanoyl, anteiso-C17) => Phosphatidylglycerol (14-methyl-hexadecanoyl, anteiso-C17) + phosphate  (cytosol)
   Genes: WP_002851418.1 or CJE75_RS01985
   MetaNetX MNXR28723

75. anteisoheptadecanoyl-CDPdiacylglycerol-serine O-phosphatidyltransferase, EC 2.7.8.8
   CDP-1,2-dianteisoheptadecanoylglycerol (14-methyl-hexadecanoyl, anteiso-C17) + L-serine => CMP + H+ + Phosphatidylserine (14-methyl-hexadecanoyl, anteiso-C17)  (cytosol)
   Genes: CJE75_RS02045 or WP_002859122.1
   MetaNetX MNXR28684

76. anteisoheptadecanoyl-phosphatidylserine decarboxylase, EC 4.1.1.65
   H+ + Phosphatidylserine (14-methyl-hexadecanoyl, anteiso-C17) => CO2 + Phosphatidylethanolamine (14-methyl-hexadecanoyl, anteiso-C17)  (cytosol)
   Genes: CJE75_RS08145 or WP_002895146.1
   MetaNetX MNXR28690

77. anteisoheptadecanoyl-glycerol-3-phosphate O-acyltransferase, EC 2.3.1.15
   fa12coa,Anteiso-C17:0 CoA Anteisoheptadecanoyl-CoA + Glycerol 3-phosphate => 1-anteisoheptadecanoyl-sn-glycerol 3-phosphate (14-methyl-hexadecanoyl, anteiso-C17) + CoA  (cytosol)
   Genes: WP_002860289.1 or (CJE75_RS06350 and CJE75_RS04460)
   MetaNetX MNXR28663

78. N-Acyl-L-amino-acid amidohydrolase
   N-Acyl-L-amino acid + H2O <=> R total + H+ + L-2-Amino acid  (cytosol)
   Genes: WP_002894492.1

79. Choline dehydrogenase (NADP)
   Choline + NADP+ <=> betaine aldehyde + H+ + NADPH  (cytosol)
   Genes: CJE75_RS04035

80. diacylglycerol kinase (n-C12:0), EC 2.7.1.107
   1,2-Diacyl-sn-glycerol (didodecanoyl, n-C12:0) + ATP => ADP + H+ + 1,2-didodecanoyl-sn-glycerol 3-phosphate  (cytosol)
   Genes: CJE75_RS01010 or WP_002883363.1
   MetaNetX MNXR94179

81. CDP-diacylglycerol synthetase (n-C12:0), EC 2.7.7.41
   CTP + H+ + 1,2-didodecanoyl-sn-glycerol 3-phosphate => CDP-1,2-didodecanoylglycerol + Diphosphate  (cytosol)
   Genes: WP_002856027.1 or CJE75_RS02495
   MetaNetX MNXR68647

82. Phosphatidylglycerol synthase (n-C12:0), EC 2.7.8.5
   CDP-1,2-didodecanoylglycerol + Glycerol 3-phosphate => CMP + H+ + Phosphatidylglycerophosphate (didodecanoyl, n-C12:0)  (cytosol)
   Genes: CJE75_RS07815 or WP_002812871.1
   MetaNetX MNXR69692

83. phosphatidylglycerol phosphate phosphatase (n-C14:0), EC 3.1.3.27
   H2O + Phosphatidylglycerophosphate (didodecanoyl, n-C12:0) => Phosphatidylglycerol (didodecanoyl, n-C12:0) + phosphate  (cytosol)
   Genes: WP_002851418.1 or CJE75_RS01985
   MetaNetX MNXR69680

84. Phosphatidylserine syntase (n-C12:0), EC 2.7.8.8
   CDP-1,2-didodecanoylglycerol + L-serine => CMP + H+ + phosphatidylserine (didodecanoyl, n-C12:0)  (cytosol)
   Genes: WP_002859122.1 or CJE75_RS02045
   MetaNetX MNXR69812

85. Phosphatidylserine decarboxylase (n-C12:0), EC 4.1.1.65
   H+ + phosphatidylserine (didodecanoyl, n-C12:0) => CO2 + phosphatidylethanolamine (didodecanoyl, n-C12:0)  (cytosol)
   Genes: WP_002895146.1 or CJE75_RS08145
   MetaNetX MNXR84034

86. diacylglycerol kinase (n-C14:0), EC 2.7.1.107
   1,2-Diacyl-sn-glycerol (ditetradecanoyl, n-C14:0) + ATP => ADP + H+ + 1,2-ditetradecanoyl-sn-glycerol 3-phosphate  (cytosol)
   Genes: WP_002883363.1 or CJE75_RS01010
   MetaNetX MNXR94180

87. diacylglycerol kinase (n-C14:1), EC 2.7.1.107
   1,2-Diacyl-sn-glycerol (ditetradec-7-enoyl, n-C14:1) + ATP => ADP + H+ + 1,2-ditetradec-7-enoyl-sn-glycerol 3-phosphate  (cytosol)
   Genes: CJE75_RS01010 or WP_002883363.1
   MetaNetX MNXR94181

88. CDP-diacylglycerol synthetase (n-C14:1), EC 2.7.7.41
   CTP + H+ + 1,2-ditetradec-7-enoyl-sn-glycerol 3-phosphate => CDP-1,2-ditetradec-7-enoylglycerol + Diphosphate  (cytosol)
   Genes: WP_002856027.1 or CJE75_RS02495
   MetaNetX MNXR68649

89. Phosphatidylglycerol synthase (n-C14:1), EC 2.7.8.5
   CDP-1,2-ditetradec-7-enoylglycerol + Glycerol 3-phosphate => CMP + H+ + Phosphatidylglycerophosphate (ditetradec-7-enoyl, n-C14:1)  (cytosol)
   Genes: CJE75_RS07815 or WP_002812871.1
   MetaNetX MNXR69694

90. phosphatidylglycerol phosphate phosphatase (n-C14:1), EC 3.1.3.27
   H2O + Phosphatidylglycerophosphate (ditetradec-7-enoyl, n-C14:1) => Phosphatidylglycerol (ditetradec-7-enoyl, n-C14:1) + phosphate  (cytosol)
   Genes: CJE75_RS01985 or WP_002851418.1
   MetaNetX MNXR94244

91. Phosphatidylserine syntase (n-C14:1), EC 2.7.8.8
   CDP-1,2-ditetradec-7-enoylglycerol + L-serine => CMP + H+ + phosphatidylserine (ditetradec-7-enoyl, n-C14:1)  (cytosol)
   Genes: WP_002859122.1 or CJE75_RS02045
   MetaNetX MNXR69814

92. Phosphatidylserine decarboxylase (n-C14:1), EC 4.1.1.65
   H+ + phosphatidylserine (ditetradec-7-enoyl, n-C14:1) => CO2 + phosphatidylethanolamine (ditetradec-7-enoyl, n-C14:1)  (cytosol)
   Genes: CJE75_RS08145 or WP_002895146.1
   MetaNetX MNXR94266

93. diacylglycerol kinase (n-C16:0), EC 2.7.1.107
   1,2-Diacyl-sn-glycerol (dihexadecanoyl, n-C16:0) + ATP => ADP + H+ + 1,2-dihexadecanoyl-sn-glycerol 3-phosphate  (cytosol)
   Genes: WP_002883363.1 or CJE75_RS01010
   MetaNetX MNXR82117

94. diacylglycerol kinase (n-C16:1), EC 2.7.1.107
   1,2-Diacyl-sn-glycerol (dihexadec-9-enoyl, n-C16:1) + ATP => ADP + H+ + 1,2-dihexadec-9-enoyl-sn-glycerol 3-phosphate  (cytosol)
   Genes: WP_002883363.1 or CJE75_RS01010
   MetaNetX MNXR94182

95. CDP-diacylglycerol synthetase (n-C16:1), EC 2.7.7.41
   CTP + H+ + 1,2-dihexadec-9-enoyl-sn-glycerol 3-phosphate => CDP-1,2-dihexadec-9-enoylglycerol + Diphosphate  (cytosol)
   Genes: CJE75_RS02495 or WP_002856027.1
   MetaNetX MNXR68652

96. Phosphatidylglycerol synthase (n-C16:1), EC 2.7.8.5
   CDP-1,2-dihexadec-9-enoylglycerol + Glycerol 3-phosphate => CMP + H+ + Phosphatidylglycerophosphate (dihexadec-9-enoyl, n-C16:1)  (cytosol)
   Genes: WP_002812871.1 or CJE75_RS07815
   MetaNetX MNXR69697

97. phosphatidylglycerol phosphate phosphatase (n-C16:1), EC 3.1.3.27
   H2O + Phosphatidylglycerophosphate (dihexadec-9-enoyl, n-C16:1) => Phosphatidylglycerol (dihexadec-9-enoyl, n-C16:1) + phosphate  (cytosol)
   Genes: CJE75_RS01985 or WP_002851418.1
   MetaNetX MNXR69685

98. Phosphatidylserine syntase (n-C16:1), EC 2.7.8.8
   CDP-1,2-dihexadec-9-enoylglycerol + L-serine => CMP + H+ + phosphatidylserine (dihexadec-9-enoyl, n-C16:1)  (cytosol)
   Genes: CJE75_RS02045 or WP_002859122.1
   MetaNetX MNXR69816

99. Phosphatidylserine decarboxylase (n-C16:1), EC 4.1.1.65
   H+ + phosphatidylserine (dihexadec-9-enoyl, n-C16:1) => CO2 + phosphatidylethanolamine (dihexadec-9enoyl, n-C16:1)  (cytosol)
   Genes: CJE75_RS08145 or WP_002895146.1
   MetaNetX MNXR84036

100. diacylglycerol kinase (n-C18:0), EC 2.7.1.107
   1,2-Diacyl-sn-glycerol (dioctadecanoyl, n-C18:0) + ATP => ADP + H+ + 1,2-dioctadecanoyl-sn-glycerol 3-phosphate  (cytosol)
   Genes: WP_002883363.1 or CJE75_RS01010
   MetaNetX MNXR94183

101. diacylglycerol kinase (n-C18:1), EC 2.7.1.107
   1,2-Diacyl-sn-glycerol (dioctadec-11-enoyl, n-C18:1) + ATP => ADP + H+ + 1,2-dioctadec-11-enoyl-sn-glycerol 3-phosphate  (cytosol)
   Genes: CJE75_RS01010 or WP_002883363.1
   MetaNetX MNXR94184

102. CDP-diacylglycerol synthetase (n-C18:1), EC 2.7.7.41
   CTP + H+ + 1,2-dioctadec-11-enoyl-sn-glycerol 3-phosphate => CDP-1,2-dioctadec-11-enoylglycerol + Diphosphate  (cytosol)
   Genes: CJE75_RS02495 or WP_002856027.1
   MetaNetX MNXR68654

103. Phosphatidylglycerol synthase (n-C18:1), EC 2.7.8.5
   CDP-1,2-dioctadec-11-enoylglycerol + Glycerol 3-phosphate => CMP + H+ + Phosphatidylglycerophosphate (dioctadec-11-enoyl, n-C18:1)  (cytosol)
   Genes: CJE75_RS07815 or WP_002812871.1
   MetaNetX MNXR69699

104. phosphatidylglycerol phosphate phosphatase (n-C18:1), EC 3.1.3.27
   H2O + Phosphatidylglycerophosphate (dioctadec-11-enoyl, n-C18:1) => Phosphatidylglycerol (dioctadec-11-enoyl, n-C18:1) + phosphate  (cytosol)
   Genes: CJE75_RS01985 or WP_002851418.1
   MetaNetX MNXR69687

105. Phosphatidylserine syntase (n-C18:1), EC 2.7.8.8
   CDP-1,2-dioctadec-11-enoylglycerol + L-serine => CMP + H+ + phosphatidylserine (dioctadec-11-enoyl, n-C18:1)  (cytosol)
   Genes: WP_002859122.1 or CJE75_RS02045
   MetaNetX MNXR69818

106. Phosphatidylserine decarboxylase (n-C18:1), EC 4.1.1.65
   H+ + phosphatidylserine (dioctadec-11-enoyl, n-C18:1) => CO2 + phosphatidylethanolamine (dioctadec-11-enoyl, n-C18:1)  (cytosol)
   Genes: WP_002895146.1 or CJE75_RS08145
   MetaNetX MNXR69807

107. Ethanolamine-Phosphate Cytidylyltransferase, EC 2.7.7.14
   (2-Aminoethyl)phosphonate + CTP + H+ => CMP-2-aminoethylphosphonate + Diphosphate  (cytosol)
   Genes: CJE75_RS05695

108. glycerol-3-phosphate acyltransferase (C12:0), EC 2.3.1.15
   Dodecanoyl-ACP (n-C12:0ACP) + Glycerol 3-phosphate => 1-acyl-sn-glycerol 3-phosphate(2-) + acyl carrier protein  (cytosol)
   Genes: WP_002860289.1 or (CJE75_RS04460 and CJE75_RS06350)
   MetaNetX MNXR55513

109. 1-tetradecanoyl-sn-glycerol 3-phosphate O-acyltransferase (n-C12:0), EC 2.3.1.51
   1-acyl-sn-glycerol 3-phosphate(2-) + Dodecanoyl-ACP (n-C12:0ACP) => acyl carrier protein + 1,2-didodecanoyl-sn-glycerol 3-phosphate  (cytosol)
   Genes: WP_002893745.1 or CJE75_RS05810
   MetaNetX MNXR68311

110. glycerol-3-phosphate acyltransferase (C14:0), EC 2.3.1.15
   Glycerol 3-phosphate + Myristoyl-ACP (n-C14:0ACP) => 1-tetradecanoyl-sn-glycerol 3-phosphate + acyl carrier protein  (cytosol)
   Genes: WP_002860289.1 or (CJE75_RS04460 and CJE75_RS06350)
   MetaNetX MNXR69065

111. 1-tetradecanoyl-sn-glycerol 3-phosphate O-acyltransferase (n-C14:0), EC 2.3.1.51
   1-tetradecanoyl-sn-glycerol 3-phosphate + Myristoyl-ACP (n-C14:0ACP) => acyl carrier protein + 1,2-ditetradecanoyl-sn-glycerol 3-phosphate  (cytosol)
   Genes: CJE75_RS05810 or WP_002893745.1
   MetaNetX MNXR81582

112. glycerol-3-phosphate acyltransferase (C14:1), EC 2.3.1.15
   Glycerol 3-phosphate + cis-tetradec-7-enoyl-[acyl-carrier protein] (n-C14:1) => 1-tetradec-7-enoyl-sn-glycerol 3-phosphate + acyl carrier protein  (cytosol)
   Genes: WP_002860289.1 or (CJE75_RS04460 and CJE75_RS06350)
   MetaNetX MNXR69066

113. 1-tetradec-7-enoyl-sn-glycerol 3-phosphate O-acyltransferase (n-C14:1), EC 2.3.1.51
   1-tetradec-7-enoyl-sn-glycerol 3-phosphate + cis-tetradec-7-enoyl-[acyl-carrier protein] (n-C14:1) => acyl carrier protein + 1,2-ditetradec-7-enoyl-sn-glycerol 3-phosphate  (cytosol)
   Genes: CJE75_RS05810 or WP_002893745.1
   MetaNetX MNXR68313

114. glycerol-3-phosphate acyltransferase (C16:0), EC 2.3.1.15
   Glycerol 3-phosphate + Palmitoyl-ACP (n-C16:0ACP) => 1-hexadecanoyl-sn-glycerol 3-phosphate + acyl carrier protein  (cytosol)
   Genes: WP_002860289.1 or (CJE75_RS04460 and CJE75_RS06350)
   MetaNetX MNXR69067

115. 1-hexadecanoyl-sn-glycerol 3-phosphate O-acyltransferase (n-C16:0), EC 2.3.1.51
   1-hexadecanoyl-sn-glycerol 3-phosphate + Palmitoyl-ACP (n-C16:0ACP) => acyl carrier protein + 1,2-dihexadecanoyl-sn-glycerol 3-phosphate  (cytosol)
   Genes: WP_002893745.1 or CJE75_RS05810
   MetaNetX MNXR81583

116. glycerol-3-phosphate acyltransferase (C16:1), EC 2.3.1.15
   Glycerol 3-phosphate + cis-hexadec-9-enoyl-[acyl-carrier protein] (n-C16:1) => 1-hexadec-9-enoyl-sn-glycerol 3-phosphate + acyl carrier protein  (cytosol)
   Genes: WP_002860289.1 or (CJE75_RS04460 and CJE75_RS06350)
   MetaNetX MNXR82925

117. 1-hexadec-7-enoyl-sn-glycerol 3-phosphate O-acyltransferase (n-C16:1), EC 2.3.1.51
   1-hexadec-9-enoyl-sn-glycerol 3-phosphate + cis-hexadec-9-enoyl-[acyl-carrier protein] (n-C16:1) => acyl carrier protein + 1,2-dihexadec-9-enoyl-sn-glycerol 3-phosphate  (cytosol)
   Genes: WP_002893745.1 or CJE75_RS05810
   MetaNetX MNXR81585

118. glycerol-3-phosphate acyltransferase (C18:0), EC 2.3.1.15
   Glycerol 3-phosphate + Octadecanoyl-ACP (n-C18:0ACP) => 1-octadecanoyl-sn-glycerol 3-phosphate + acyl carrier protein  (cytosol)
   Genes: WP_002860289.1 or (CJE75_RS04460 and CJE75_RS06350)
   MetaNetX MNXR82926

119. 1-octadecanoyl-sn-glycerol 3-phosphate O-acyltransferase (n-C18:0), EC 2.3.1.51
   1-octadecanoyl-sn-glycerol 3-phosphate + Octadecanoyl-ACP (n-C18:0ACP) => acyl carrier protein + 1,2-dioctadecanoyl-sn-glycerol 3-phosphate  (cytosol)
   Genes: CJE75_RS05810 or WP_002893745.1
   MetaNetX MNXR81586

120. glycerol-3-phosphate acyltransferase (C18:1), EC 2.3.1.15
   Glycerol 3-phosphate + cis-octadec-11-enoyl-[acyl-carrier protein] (n-C18:1) => 1-octadec-11-enoyl-sn-glycerol 3-phosphate + acyl carrier protein  (cytosol)
   Genes: WP_002860289.1 or (CJE75_RS04460 and CJE75_RS06350)
   MetaNetX MNXR82928

121. 1-octadec-7-enoyl-sn-glycerol 3-phosphate O-acyltransferase (n-C18:1), EC 2.3.1.51
   1-octadec-11-enoyl-sn-glycerol 3-phosphate + cis-octadec-11-enoyl-[acyl-carrier protein] (n-C18:1) => acyl carrier protein + 1,2-dioctadec-11-enoyl-sn-glycerol 3-phosphate  (cytosol)
   Genes: WP_002893745.1 or CJE75_RS05810
   MetaNetX MNXR81588

122. Glycerol-3-Phosphate Dehydrogenase (NAD), EC 1.1.1.94
   Glycerol 3-phosphate + NAD+ <=> Dihydroxyacetone phosphate + H+ + NADH  (cytosol)
   Genes: CJE75_RS06545 or CJE75_RS06545
   MetaNetX MNXR2438

123. glycerol-3-phosphate dehydrogenase (NADP), EC 1.1.1.94
   Glycerol 3-phosphate + NADP+ => Dihydroxyacetone phosphate + H+ + NADPH  (cytosol)
   Genes: CJE75_RS06545 or CJE75_RS06545
   Rhea 11099; KEGG R00844; MetaNetX MNXR99877

124. Phosphatidylcholine:Sterol O-Acyltransferase, EC 2.3.1.43
   cholesterol + Phosphatidylcholine => lysophosphatidylcholine + cholesterol ester  (cytosol)
   Genes: CJE75_RS04575 or WP_002894788.1
   Rhea 21207; KEGG R02114

125. Lysolecithin 2,3-acylmutase
   2-Acyl-Sn-Glycero-3-Phosphocholine <=> lysophosphatidylcholine  (cytosol)
   Genes: WP_002860288.1 or CJE75_RS06360 or CJE75_RS05680

126. anteisoheptadecanoyl-Diacylglycerol kinase, EC 2.7.1.107
   1,2-Dianteisoheptadecanoyl-sn-glycerol + ATP => ADP + H+ + 1,2-dianteisoheptadecanoyl-sn-glycerol 3-phosphate (14-methyl-hexadecanoyl, anteiso-C17)  (cytosol)
   Genes: WP_002883363.1 or CJE75_RS01010
   MetaNetX MNXR28711

127. anteisopentadecanoyl-Diacylglycerol kinase, EC 2.7.1.107
   1,2-Dianteisopentadecanoyl-sn-glycerol + ATP => ADP + H+ + 1,2-dianteisopentadecanoyl-sn-glycerol 3-phosphate (12-methyl-tetradecanoyl, anteiso-C15)  (cytosol)
   Genes: CJE75_RS01010 or WP_002883363.1
   MetaNetX MNXR28714

128. isoheptadecanoyl-Diacylglycerol kinase, EC 2.7.1.107
   1,2-Diisoheptadecanoyl-sn-glycerol + ATP => ADP + H+ + 1,2-diisoheptadecanoyl-sn-glycerol 3-phosphate (15-methyl-hexadecanoyl, iso-C17)  (cytosol)
   Genes: CJE75_RS01010 or WP_002883363.1
   MetaNetX MNXR28710

129. isohexadecanoyl-Diacylglycerol kinase, EC 2.7.1.107
   1,2-Diisohexadecanoyl-sn-glycerol + ATP => ADP + H+ + 1,2-diisohexadecanoyl-sn-glycerol 3-phosphate (14-methyl-pentadecanoyl, iso-C16)  (cytosol)
   Genes: WP_002883363.1 or CJE75_RS01010
   MetaNetX MNXR28715

130. isopentadecanoyl-Diacylglycerol kinase, EC 2.7.1.107
   1,2-Diisopentadecanoyl-sn-glycerol + ATP => ADP + H+ + 1,2-diisopentadecanoyl-sn-glycerol 3-phosphate (13-methyl-tetradecanoyl, iso-C15)  (cytosol)
   Genes: CJE75_RS01010 or WP_002883363.1
   MetaNetX MNXR28713

131. isotetradecanoyl-Diacylglycerol kinase, EC 2.7.1.107
   1,2-Diisotetradecanoyl-sn-glycerol + ATP => ADP + H+ + 1,2-diisotetradecanoyl-sn-glycerol 3-phosphate (12-methyl-tridecanoyl, iso-C14)  (cytosol)
   Genes: CJE75_RS01010 or WP_002883363.1
   MetaNetX MNXR28712

132. CTP:N-methylethanolamine-phosphate cytidylyltransferase
   N-methylethanolaminium phosphate(1-) + CTP + H+ <=> CDP-N-methylethanolamine + Diphosphate  (cytosol)
   Genes: CJE75_RS01970

133. Phosphoethanolamine Cytidyltransferase, EC 2.7.7.14
   CTP + O-phosphonatoethanaminium(1-) + H+ => CDP-ethanolamine(1-) + Diphosphate  (cytosol)
   Genes: CJE75_RS05695
   Rhea 24595; KEGG R02038; MetaNetX MNXR102498

134. Alkyl Acylglycerol Phosphoethanolamine Transferase
   1-alkyl 2-acylglycerol + CDP-ethanolamine(1-) + H+ => 1-alkyl 2-acylglycerol 3-phosphoethanolamine + CMP + H2O  (cytosol)
   Genes: WP_002893823.1 or CJE75_RS07225

Genes: WP_002894228.1, CJE75_RS06260, WP_002893745.1, CJE75_RS05810, WP_002893823.1, CJE75_RS07225, WP_002894492.1, CJE75_RS04035, CJE75_RS01010, WP_002883363.1, WP_002856027.1, CJE75_RS02495, CJE75_RS05695, WP_002860289.1, CJE75_RS04460, CJE75_RS06350, CJE75_RS06545, CJE75_RS04575, WP_002894788.1, WP_002860288.1, CJE75_RS06360, CJE75_RS05680, CJE75_RS01970, WP_002851418.1, CJE75_RS01985, CJE75_RS07815, WP_002812871.1, WP_002895146.1, CJE75_RS08145, WP_002859122.1, CJE75_RS02045